Tricarboxylic acid cycle and glyoxylate/dicarboxylate metabolism in Homo sapiens
Subsystem of blankName (bsc-life/mteapy), a genome-scale metabolic model of Homo sapiens. It holds 35 reactions and 48 genes.

reaction | equation | compartment | EC | gene rule | PMID
acetyl-CoA:oxaloacetate C-acetyltransferase [(pro-S)-carboxymethyl-forming, ADP-phosphorylating] | ATP + citrate + CoA => acetyl-CoA + ADP + OAA + Pi | cytosol | 2.3.3.8 | ACLY | 1371749, 7417478
(S)-malate:NAD+ oxidoreductase | H+ + NADH + OAA <=> malate + NAD+ | cytosol | 1.1.1.37 | MDH1 or MDH1B | 6625603, 7305925
(S)-malate hydro-lyase (fumarate-forming) | fumarate + H2O <=> malate | cytosol | 4.2.1.2 | FH | 7287666
(S)-malate hydro-lyase (fumarate-forming) | fumarate + H2O <=> malate | mitochondria | 4.2.1.2 | FH | 7287666
(S)-malate:NAD+ oxidoreductase | H+ + NADH + OAA <=> malate + NAD+ | mitochondria | 1.1.1.37 | MDH2 | 6625603, 7305925
citrate hydroxymutase | citrate <=> isocitrate | cytosol | 4.2.1.3 | ACO1 | 15263083, 16511074
Isocitrate:NADP+ oxidoreductase (decarboxylating) | isocitrate + NADP+ <=> AKG + CO2 + NADPH | cytosol | 1.1.1.42 | IDH1 | 10521434, 15173171
citrate hydro-lyase (cis-aconitate-forming) | cis-aconitate + H2O <=> citrate | mitochondria | 4.2.1.3 | ACO2 | 15263083, 16511074
acetyl-CoA:oxaloacetate C-acetyltransferase (thioester-hydrolysing) | citrate + CoA + H+ <=> acetyl-CoA + H2O + OAA | mitochondria | 2.3.3.1, 2.3.3.3 | CS | 12549038
D-glycerate:NADP+ 2-oxidoreductase | H+ + hydroxypyruvate + NADPH => glycerate + NADP+ | cytosol | 1.1.1.79, 1.1.1.81 | GRHPR | 2689175, 4835376, 8120891, 9463747
ATP:(R)-glycerate 2-phosphotransferase | ATP + glycerate => 2-phospho-D-glycerate + ADP + H+ | cytosol | - | - | -
isocitrate hydro-lyase (cis-aconitate-forming) | cis-aconitate + H2O <=> isocitrate | mitochondria | 4.2.1.3 | ACO2 | 15263083, 16511074
isocitrate:NAD+ oxidoreductase (decarboxylating) | isocitrate + NAD+ => AKG + CO2 + NADH | mitochondria | 1.1.1.41 | IDH3G and IDH3B and IDH3A | -
Isocitrate:NADP+ oxidoreductase (decarboxylating) | isocitrate + NADP+ <=> AKG + CO2 + NADPH | mitochondria | 1.1.1.42 | IDH2 | -
MAR04209 | AKG + H+ + thiamin-PP => 3-carboxy-1-hydroxypropyl-ThPP + CO2 | mitochondria | 1.2.4.2 | OGDH or DHTKD1 or OGDHL | 10676873, 3207422
MAR06413 | 3-carboxy-1-hydroxypropyl-ThPP + lipoamide => S-succinyldihydrolipoamide + thiamin-PP | mitochondria | 1.2.4.2 | OGDH or DHTKD1 or OGDHL | 10676873
succinyl-CoA:enzyme N6-(dihydrolipoyl)lysine S-succinyltransferase | CoA + S-succinyldihydrolipoamide <=> dihydrolipoamide + succinyl-CoA | mitochondria | 2.3.1.61 | DLST | 8076640, 9620315
succinyl-CoA:acetoacetate CoA-transferase | acetoacetate + succinyl-CoA => acetoacetyl-CoA + succinate | mitochondria | 2.8.3.5 | OXCT1 or OXCT2 | 8751852
Succinate:CoA ligase (GDP-forming) | CoA + GTP + succinate <=> GDP + Pi + succinyl-CoA | mitochondria | 6.2.1.4 | (SUCLG1 and SUCLG2) or (SUCLA2 and SUCLG1) | 2943604, 3422742, 3956747, 9765291
Succinate:CoA ligase (ADP-forming) | ADP + Pi + succinyl-CoA <=> ATP + CoA + succinate | mitochondria | 6.2.1.5 | (SUCLG1 and SUCLG2) or (SUCLA2 and SUCLG1) | 2943604, 3956747, 9765291
succinate:quinone oxidoreductase | fumarate + ubiquinol <=> succinate + ubiquinone | mitochondria | 1.3.5.1 | SDHA and SDHB and SDHC and SDHD | 2843227
succinate:FAD oxidoreductase | FADH2 + fumarate <=> FAD + succinate | mitochondria | 1.3.5.1 | SDHA and SDHB and SDHC and SDHD | -
glycolate:oxygen 2-oxidoreductase | glycolate + O2 => glyoxalate + H2O2 | peroxisome | 1.1.3.15 | HAO1 or HAO2 | -
Glyoxylate:oxygen oxidoreductase | glyoxalate + H2O + O2 => H+ + H2O2 + oxalate | peroxisome | 1.1.3.15 | HAO1 or HAO2 | -
MAR08772 | ATP + D-xylulose => ADP + D-xylulose-1-phosphate + H+ | cytosol | 2.7.1.3 | KHK | -
L-xylulose 1-phosphate glycolaldehyde-lyase (glycerone-phosphate-forming) | D-xylulose-1-phosphate <=> DHAP + glycolaldehyde | cytosol | 4.1.2.13 | ALDOC or ALDOB or ALDOA | -
glycolaldehyde:NAD+ oxidoreductase | glycolaldehyde + H2O + NAD+ => glycolate + 2 H+ + NADH | cytosol | 1.2.1.4, 1.2.1.5 | ALDH3B1 or ALDH3A2 or ALDH3A1 or ALDH3B2 or ALDH9A1 or ALDH7A1 or ALDH1A3 | -
hydroxypyruvate carboxy-lyase (glycolaldehyde-forming) | H+ + hydroxypyruvate => CO2 + glycolaldehyde | cytosol | - | - | -
hydroxypyruvate carboxy-lyase (glycolaldehyde-forming) | H+ + hydroxypyruvate => CO2 + glycolaldehyde | mitochondria | - | - | -
glycolaldehyde:NAD+ oxidoreductase | glycolaldehyde + H2O + NAD+ => glycolate + 2 H+ + NADH | mitochondria | 1.2.1.3 | ALDH3A2 or ALDH2 or ALDH1B1 or ALDH9A1 or ALDH7A1 | -
glycolate:NADP+ oxidoreductase | glyoxalate + H+ + NADPH => glycolate + NADP+ | mitochondria | - | GRHPR | -
MAR08780 | glyoxalate + H2O + NAD+ => 2 H+ + NADH + oxalate | cytosol | 1.1.1.27 | LDHB or LDHC or LDHAL6A or LDHD or LDHAL6B | -
D-Glycerate:NAD+ 2-oxidoreductase | H+ + hydroxypyruvate + NADH => glycerate + NAD+ | cytosol | 1.1.1.79, 1.1.1.81 | GRHPR | -
Hydroxypyruvate Reductase (NADH) | 3 H+ + 2 hydroxypyruvate + NADH => NAD+ + 2 (S)-Glycerate | cytosol | 1.1.1.27 | LDHB or LDHA or LDHC or LDHAL6A or LDHD or LDHAL6B | 14635115, 5635456
Malate Dehydrogenase, Peroxisomal | NAD+ + malate <=> H+ + NADH + OAA | peroxisome | - | - | 17173541